A KEGG organism pathway
Organism: Vibrio parahaemolyticus RIMD 2210633 (Prokaryotes > Bacteria > other Gammaproteobacteria > Vibrio)
Derived from the reference map by orthology, which does not show that the pathway is active here.

[Reaction sequence 1]
1) D-Glucose 1-phosphate => dTDP-glucose. dTTP + D-Glucose 1-phosphate <=> Diphosphate + dTDP-glucose (R02328, EC 2.7.7.24). Catalysed by glucose-1-phosphate thymidylyltransferase: VP0223.
2) dTDP-glucose => dTDP-4-oxo-6-deoxy-D-glucose. dTDP-glucose <=> dTDP-4-oxo-6-deoxy-D-glucose + H2O (R06513, EC 4.2.1.46). Catalysed by dTDP-glucose 4,6-dehydratase: dTDP-glucose 4 (VP0222).
3) dTDP-4-oxo-6-deoxy-D-glucose <=> dTDP-4-dehydro-beta-L-rhamnose (R06514, EC 5.1.3.13). Catalysed by dTDP-4-dehydrorhamnose 3,5-epimerase: dTDP-4-dehydrorhamnose 3 (VP0229).
4) dTDP-4-dehydro-beta-L-rhamnose => dTDP-L-rhamnose. dTDP-L-rhamnose + NADP+ <=> dTDP-4-dehydro-beta-L-rhamnose + NADPH + H+ (R02777, EC 1.1.1.133). Catalysed by dTDP-4-dehydrorhamnose reductase: dTDP-4-dehydrorhamnose reductase (VP0224).

[Further reactions]
- D-Glucose 1-phosphate <=> D-Glucose 6-phosphate (R08639, EC 5.4.2.2). Catalysed by phosphoglucomutase: VP0839.
- 1D-myo-Inositol 3-phosphate => myo-Inositol. 1D-myo-Inositol 3-phosphate + H2O <=> myo-Inositol + Orthophosphate (R01187, EC 3.1.3.25). Catalysed by myo-inositol-1(or 4)-monophosphatase: VP0593.

Name of this pathway: Streptomycin biosynthesis - Vibrio parahaemolyticus RIMD 2210633
KEGG pathway vpa00521
Class: Metabolism > Biosynthesis of other secondary metabolites

[Modules complete in this genome]
- dTDP-L-Rha biosynthesis, Glc-1P => dTDP-L-Rha (M00793)
